Degradation of aromatic compounds - Xanthomonas graminis
KEGG pathway xgm01220
Organism: Xanthomonas graminis (Prokaryotes > Bacteria > other Gammaproteobacteria > Xanthomonas)
Genes are placed on KEGG's reference pathway by orthology. The organism may not use every step.
Only part of this genome's gene assignments is listed here.
Class: Pathway map

Reactions
  2-Hydroxy-2,4-pentadienoate => 4-Hydroxy-2-oxopentanoate. 2-Hydroxy-2,4-pentadienoate + H2O <=> 4-Hydroxy-2-oxopentanoate (R02601, EC 4.2.1.80). Catalysed by 2-keto-4-pentenoate hydratase: KFS84_02845.
  2-Oxo-2,3-dihydrofuran-5-acetate => 3-Oxoadipate. 2-Oxo-2,3-dihydrofuran-5-acetate + H2O <=> 3-Oxoadipate (R02991, EC 3.1.1.24). Catalysed by 3-oxoadipate enol-lactonase: pcaD (KFS84_00865).
  1-Hydroxymethylnaphthalene => 1-Naphthaldehyde. 1-Hydroxymethylnaphthalene + NAD+ <=> 1-Naphthaldehyde + NADH + H+ (R06917, EC 1.1.1.1). Catalysed by S-(hydroxymethyl)glutathione dehydrogenase / alcohol dehydrogenase: KFS84_03815; alcohol dehydrogenase, propanol-preferring: adhP (KFS84_18460).
  (2-Naphthyl)methanol => 2-Naphthaldehyde. (2-Naphthyl)methanol + NAD+ <=> 2-Naphthaldehyde + NADH + H+ (R06927, EC 1.1.1.1). Catalysed by S-(hydroxymethyl)glutathione dehydrogenase / alcohol dehydrogenase: KFS84_03815; alcohol dehydrogenase, propanol-preferring: adhP.
